Pathway: Nucleotide metabolism - Streptococcus parauberis
KEGG pathway stk01232
Organism: Streptococcus parauberis (Prokaryotes > Bacteria > Bacilli > Streptococcus)
Projected from a reference pathway through KEGG orthologs, so not all of it need apply to this organism.
Class: Pathway map

[Deoxyribonucleotide biosynthesis, ADP/GDP/CDP/UDP => dATP/dGTP/dCTP/dUTP (module M00053, complete in this genome)]
1) ADP => dADP. dADP + Thioredoxin disulfide + H2O <=> Thioredoxin + ADP (R02017, EC 1.17.4.1). Catalysed by ribonucleoside-diphosphate reductase alpha chain: STP_1057, STP_1058; ribonucleoside-diphosphate reductase beta chain: STP_1059.
2) dADP <=> dATP. ATP + dADP <=> ADP + dATP (R01137, EC 2.7.4.6). Catalysed by nucleoside-diphosphate kinase: ndk (STP_0940).
3) New starting compound: GDP => dGDP. dGDP + Thioredoxin disulfide + H2O <=> GDP + Thioredoxin (R02019, EC 1.17.4.1). Catalysed by ribonucleoside-diphosphate reductase alpha chain: STP_1057, STP_1058; ribonucleoside-diphosphate reductase beta chain: STP_1059.
4) dGDP <=> dGTP. ATP + dGDP <=> ADP + dGTP (R01857, EC 2.7.4.6). Catalysed by nucleoside-diphosphate kinase: ndk.
5) New starting compound: CDP => dCDP. dCDP + Thioredoxin disulfide + H2O <=> Thioredoxin + CDP (R02024, EC 1.17.4.1). Catalysed by ribonucleoside-diphosphate reductase alpha chain: STP_1057, STP_1058; ribonucleoside-diphosphate reductase beta chain: STP_1059.
6) dCDP <=> dCTP. ATP + dCDP <=> ADP + dCTP (R02326, EC 2.7.4.6). Catalysed by nucleoside-diphosphate kinase: ndk.
7) New starting compound: UDP <=> dUDP. dUDP + Thioredoxin disulfide + H2O <=> Thioredoxin + UDP (R02018, EC 1.17.4.1). Catalysed by ribonucleoside-diphosphate reductase alpha chain: STP_1057, STP_1058; ribonucleoside-diphosphate reductase beta chain: STP_1059.
8) dUDP <=> dUTP. ATP + dUDP <=> ADP + dUTP (R02331, EC 2.7.4.6). Catalysed by nucleoside-diphosphate kinase: ndk.

[Pyrimidine deoxyribonucleotide biosynthesis, UDP => dTTP (module M00938, complete in this genome)]
1) UDP <=> dUDP. Reaction R02018 (STP_1057, STP_1058, STP_1059), as in step 7 of module M00053.
2) dUDP <=> dUTP. Reaction R02331 (ndk), as in step 8 of module M00053.
3) dUTP => dUMP. dUTP + H2O <=> dUMP + Diphosphate (R02100, EC 3.6.1.23). Catalysed by dUTP diphosphatase: dut (STP_1703).
4) dUMP => dTMP. dUMP + 5,10-Methylenetetrahydrofolate <=> Dihydrofolate + dTMP (R02101, EC 2.1.1.45). Catalysed by thymidylate synthase: thyA (STP_0606).
5) dTMP => dTDP. ATP + dTMP <=> ADP + dTDP (R02094, EC 2.7.4.9). Catalysed by dTMP kinase: tmk (STP_1321).
6) dTDP <=> dTTP. ATP + dTDP <=> ADP + dTTP (R02093, EC 2.7.4.6). Catalysed by nucleoside-diphosphate kinase: ndk.

[Guanine ribonucleotide biosynthesis, IMP => GDP,GTP (module M00050, complete in this genome)]
1) IMP => Xanthosine 5'-phosphate. IMP + NAD+ + H2O <=> Xanthosine 5'-phosphate + NADH + H+ (R01130, EC 1.1.1.205). Catalysed by IMP dehydrogenase: guaB (STP_1861).
2) Xanthosine 5'-phosphate => GMP. ATP + Xanthosine 5'-phosphate + Ammonia <=> AMP + Diphosphate + GMP (R01230, EC 6.3.5.2). Catalysed by GMP synthase (glutamine-hydrolysing): guaA (STP_0712). Alternatively: ATP + Xanthosine 5'-phosphate + L-Glutamine + H2O <=> AMP + Diphosphate + GMP + L-Glutamate (R01231, EC 6.3.5.2). Catalysed by GMP synthase (glutamine-hydrolysing): guaA.
3) GMP <=> GDP. ATP + GMP <=> ADP + GDP (R00332, EC 2.7.4.8). Catalysed by guanylate kinase: gmk (STP_1244).
4) GDP <=> GTP. ATP + GDP <=> ADP + GTP (R00330, EC 2.7.4.6). Catalysed by nucleoside-diphosphate kinase: ndk.

[Pyrimidine ribonucleotide biosynthesis, UMP => UDP/UTP,CDP/CTP (module M00052, complete in this genome)]
1) UMP <=> UDP. ATP + UMP <=> ADP + UDP (R00158, EC 2.7.4.22). Catalysed by uridylate kinase: pyrH (STP_0304).
2) UDP <=> UTP. ATP + UDP <=> ADP + UTP (R00156, EC 2.7.4.6). Catalysed by nucleoside-diphosphate kinase: ndk.
3) UTP => CTP. ATP + UTP + Ammonia <=> ADP + Orthophosphate + CTP (R00571, EC 6.3.4.2). Catalysed by CTP synthase: STP_1431. Alternatively: ATP + UTP + L-Glutamine + H2O <=> ADP + Orthophosphate + CTP + L-Glutamate (R00573, EC 6.3.4.2). Catalysed by CTP synthase: STP_1431.
4) CTP <=> CDP. ATP + CDP <=> ADP + CTP (R00570, EC 2.7.4.6). Catalysed by nucleoside-diphosphate kinase: ndk.

[Adenine ribonucleotide biosynthesis, IMP => ADP,ATP (module M00049, complete in this genome)]
1) IMP => N6-(1,2-Dicarboxyethyl)-AMP. GTP + IMP + L-Aspartate <=> GDP + Orthophosphate + N6-(1,2-Dicarboxyethyl)-AMP (R01135, EC 6.3.4.4). Catalysed by adenylosuccinate synthase: purA (STP_1563).
2) N6-(1,2-Dicarboxyethyl)-AMP => AMP. N6-(1,2-Dicarboxyethyl)-AMP <=> Fumarate + AMP (R01083, EC 4.3.2.2). Catalysed by adenylosuccinate lyase: purB (STP_0035).
3) AMP <=> ADP. ATP + AMP <=> 2 ADP (R00127, EC 2.7.4.3). Catalysed by adenylate kinase: adk (STP_0069).
4) ADP <=> ATP. ATP + NDP <=> ADP + Nucleoside triphosphate (R00331, EC 2.7.4.6). Catalysed by nucleoside-diphosphate kinase: ndk.

[Further reactions]
Adenosine => Inosine. Adenosine + H2O <=> Inosine + Ammonia (R01560, EC 3.5.4.4). Catalysed by adenosine deaminase: STP_0454.
Inosine <=> Hypoxanthine. Inosine + Orthophosphate <=> Hypoxanthine + alpha-D-Ribose 1-phosphate (R01863, EC 2.4.2.1). Catalysed by purine-nucleoside phosphorylase: punA (STP_0910); purine-nucleoside phosphorylase: deoD (STP_0909).
Guanosine <=> Guanine. Guanosine + Orthophosphate <=> Guanine + alpha-D-Ribose 1-phosphate (R02147, EC 2.4.2.1). Catalysed by purine-nucleoside phosphorylase: punA; purine-nucleoside phosphorylase: deoD.
Adenine <=> AMP. AMP + Diphosphate <=> Adenine + 5-Phospho-alpha-D-ribose 1-diphosphate (R00190, EC 2.4.2.7). Catalysed by adenine phosphoribosyltransferase: apt (STP_0980).
Hypoxanthine => IMP. IMP + Diphosphate <=> Hypoxanthine + 5-Phospho-alpha-D-ribose 1-diphosphate (R01132, EC 2.4.2.8). Catalysed by hypoxanthine phosphoribosyltransferase: hpt (STP_0014).
GMP => IMP. IMP + Ammonia + NADP+ <=> GMP + NADPH + H+ (R01134, EC 1.7.1.7). Catalysed by GMP reductase: STP_0676.
Deoxyguanosine <=> Guanine. Deoxyguanosine + Orthophosphate <=> Guanine + 2-Deoxy-D-ribose 1-phosphate (R01969, EC 2.4.2.1). Catalysed by purine-nucleoside phosphorylase: punA; purine-nucleoside phosphorylase: deoD.
Guanine => GMP. GMP + Diphosphate <=> Guanine + 5-Phospho-alpha-D-ribose 1-diphosphate (R01229, EC 2.4.2.22, 2.4.2.8). Catalysed by hypoxanthine phosphoribosyltransferase: hpt; xanthine phosphoribosyltransferase: xpt (STP_0677).
dGMP <=> dGDP. ATP + dGMP <=> ADP + dGDP (R02090, EC 2.7.4.8). Catalysed by guanylate kinase: gmk.
Uracil => UMP. UMP + Diphosphate <=> Uracil + 5-Phospho-alpha-D-ribose 1-diphosphate (R00966, EC 2.4.2.9). Catalysed by uracil phosphoribosyltransferase: upp (STP_1330); pyrimidine operon attenuation protein / uracil phosphoribosyltransferase: pyrR (STP_0561).
UMP => Uridine. UMP + H2O <=> Uridine + Orthophosphate (R00963, EC 3.1.3.-). Catalysed by pyrimidine 5'-nucleotidase: STP_0921.
Uridine => UMP. ATP + Uridine <=> ADP + UMP (R00964, EC 2.7.1.48). Catalysed by uridine kinase: udk (STP_1050).
Uridine => UMP. GTP + Uridine <=> GDP + UMP (R00968, EC 2.7.1.48). Catalysed by uridine kinase: udk.
Uridine <=> Uracil. Uridine + Orthophosphate <=> Uracil + alpha-D-Ribose 1-phosphate (R01876, EC 2.4.2.2). Catalysed by pyrimidine-nucleoside phosphorylase: STP_0789.
CMP => Cytidine. CMP + H2O <=> Cytidine + Orthophosphate (R00511, EC 3.1.3.-). Catalysed by pyrimidine 5'-nucleotidase: STP_0921.
Cytidine => CMP. ATP + Cytidine <=> ADP + CMP (R00513, EC 2.7.1.48). Catalysed by uridine kinase: udk.
CMP <=> CDP. ATP + CMP <=> ADP + CDP (R00512, EC 2.7.4.25). Catalysed by CMP/dCMP kinase: cmk (STP_0540).
Cytidine => CMP. GTP + Cytidine <=> GDP + CMP (R00517, EC 2.7.1.48). Catalysed by uridine kinase: udk.
Cytidine => Uridine. Cytidine + H2O <=> Uridine + Ammonia (R01878, EC 3.5.4.5). Catalysed by cytidine deaminase: cdd (STP_0787).
Cytidine <=> Cytosine. Cytidine + Orthophosphate <=> Cytosine + alpha-D-Ribose 1-phosphate (R02296, EC 2.4.2.2). Catalysed by pyrimidine-nucleoside phosphorylase: STP_0789.
dCMP => dUMP. dCMP + H2O <=> dUMP + Ammonia (R01663, EC 3.5.4.12). Catalysed by dCMP deaminase: STP_0154.
dUMP => dUDP. ATP + dUMP <=> ADP + dUDP (R02098, EC 2.7.4.9). Catalysed by dTMP kinase: tmk.
dUMP => Deoxyuridine. dUMP + H2O <=> Deoxyuridine + Orthophosphate (R02102, EC 3.1.3.-). Catalysed by pyrimidine 5'-nucleotidase: STP_0921.
Deoxyuridine => dUMP. ATP + Deoxyuridine <=> ADP + dUMP (R02099, EC 2.7.1.21). Catalysed by thymidine kinase: tdk (STP_0681).
dCMP => Deoxycytidine. dCMP + H2O <=> Deoxycytidine + Orthophosphate (R01664, EC 3.1.3.-). Catalysed by pyrimidine 5'-nucleotidase: STP_0921.
dCMP <=> dCDP. ATP + dCMP <=> ADP + dCDP (R01665, EC 2.7.4.25). Catalysed by CMP/dCMP kinase: cmk.
Deoxycytidine => Deoxyuridine. Deoxycytidine + H2O <=> Deoxyuridine + Ammonia (R02485, EC 3.5.4.5). Catalysed by cytidine deaminase: cdd.
dTMP => Thymidine. dTMP + H2O <=> Thymidine + Orthophosphate (R01569, EC 3.1.3.-). Catalysed by pyrimidine 5'-nucleotidase: STP_0921.
Thymidine => dTMP. ATP + Thymidine <=> ADP + dTMP (R01567, EC 2.7.1.21). Catalysed by thymidine kinase: tdk.
Thymidine <=> Thymine. Thymidine + Orthophosphate <=> Thymine + 2-Deoxy-D-ribose 1-phosphate (R01570, EC 2.4.2.2). Catalysed by pyrimidine-nucleoside phosphorylase: STP_0789.
Adenosine <=> Adenine. Adenosine + Orthophosphate <=> Adenine + alpha-D-Ribose 1-phosphate (R01561, EC 2.4.2.1). Catalysed by purine-nucleoside phosphorylase: punA; purine-nucleoside phosphorylase: deoD.
Xanthine => Xanthosine 5'-phosphate. Xanthosine 5'-phosphate + Diphosphate <=> Xanthine + 5-Phospho-alpha-D-ribose 1-diphosphate (R02142, EC 2.4.2.22, 2.4.2.8). Catalysed by hypoxanthine phosphoribosyltransferase: hpt; xanthine phosphoribosyltransferase: xpt.
Xanthosine <=> Xanthine. Xanthosine + Orthophosphate <=> Xanthine + alpha-D-Ribose 1-phosphate (R02297, EC 2.4.2.1). Catalysed by purine-nucleoside phosphorylase: punA; purine-nucleoside phosphorylase: deoD.
ATP => dATP. ATP + Formate <=> dATP + CO2 + H2O (R11634, EC 1.1.98.6). Catalysed by ribonucleoside-triphosphate reductase (formate): nrdD (STP_1786).
GTP => dGTP. GTP + Formate <=> dGTP + CO2 + H2O (R11633, EC 1.1.98.6). Catalysed by ribonucleoside-triphosphate reductase (formate): nrdD.
UTP => dUTP. UTP + Formate <=> dUTP + CO2 + H2O (R11635, EC 1.1.98.6). Catalysed by ribonucleoside-triphosphate reductase (formate): nrdD.
CTP => dCTP. CTP + Formate <=> dCTP + CO2 + H2O (R11636, EC 1.1.98.6). Catalysed by ribonucleoside-triphosphate reductase (formate): nrdD.
XTP => Xanthosine 5'-phosphate. XTP + H2O <=> Xanthosine 5'-phosphate + Diphosphate (R02720, EC 3.6.1.66). Catalysed by XTP/dITP diphosphohydrolase: STP_1363.
dIDP <=> dITP. ATP + dIDP <=> ADP + dITP (R03530, EC 2.7.4.6). Catalysed by nucleoside-diphosphate kinase: ndk.
dITP => 2'-Deoxyinosine 5'-phosphate. dITP + H2O <=> 2'-Deoxyinosine 5'-phosphate + Diphosphate (R03531, EC 3.6.1.66). Catalysed by XTP/dITP diphosphohydrolase: STP_1363.
Deoxyinosine <=> Hypoxanthine. Deoxyinosine + Orthophosphate <=> Hypoxanthine + 2-Deoxy-D-ribose 1-phosphate (R02748, EC 2.4.2.1). Catalysed by purine-nucleoside phosphorylase: punA; purine-nucleoside phosphorylase: deoD.
IDP <=> ITP. ATP + IDP <=> ADP + ITP (R00722, EC 2.7.4.6). Catalysed by nucleoside-diphosphate kinase: ndk.
dAMP <=> dADP. ATP + dAMP <=> ADP + dADP (R01547, EC 2.7.4.3). Catalysed by adenylate kinase: adk.
Deoxyadenosine => Deoxyinosine. Deoxyadenosine + H2O <=> Deoxyinosine + Ammonia (R02556, EC 3.5.4.4). Catalysed by adenosine deaminase: STP_0454.
Deoxyadenosine <=> Adenine. Deoxyadenosine + Orthophosphate <=> Adenine + 2-Deoxy-D-ribose 1-phosphate (R02557, EC 2.4.2.1). Catalysed by purine-nucleoside phosphorylase: punA; purine-nucleoside phosphorylase: deoD.

[Modules complete in this genome]
Adenine ribonucleotide biosynthesis, IMP => ADP,ATP (M00049)
Guanine ribonucleotide biosynthesis, IMP => GDP,GTP (M00050)
Pyrimidine ribonucleotide biosynthesis, UMP => UDP/UTP,CDP/CTP (M00052)
Deoxyribonucleotide biosynthesis, ADP/GDP/CDP/UDP => dATP/dGTP/dCTP/dUTP (M00053)
Pyrimidine deoxyribonucleotide biosynthesis, UDP => dTTP (M00938)
